S73_minglc_871_04-11-2021 (andreas-wagner-uzh/community-assembly-2022): Transport (part 1 of 3)
Organism: an organism or community that the file does not name
775 reactions.
The model file names no subsystems; reactions are grouped by the subsystem or pathway that their identifiers have in BiGG, VMH, KEGG or MetaCyc, so a group may be only a fragment of its pathway.

reaction | equation | compartment | EC | gene rule | PMID
ijo1366_T_ECOLI_1392_14GLUCANtexi | 14glucan [extracellular space] => 14glucan [periplasm] | several | - | - | -
ijo1366_T_ECOLI_1393_14GLUCANabcpp | 14glucan [periplasm] + H2O [cytosol] + ATP [cytosol] => 14glucan [cytosol] + ADP [cytosol] + Phosphate [cytosol] + H+ [cytosol] | several | - | - | -
ijo1366_T_ECOLI_2034_SULFACtex | sulfac [extracellular space] <=> sulfac [periplasm] | several | - | - | -
ijo1366_T_ECOLI_1633_SULFACabcpp | H2O [cytosol] + ATP [cytosol] + sulfac [periplasm] => ADP [cytosol] + Phosphate [cytosol] + H+ [cytosol] + Sulfoacetate [cytosol] | several | - | - | -
ECOLI_1464_ACOLIPAtex_nottransport | acolipa [periplasm] => acolipa [extracellular space] | several | - | - | -
ijo1366_T_ECOLI_1935_MALDtex | D-Malate [extracellular space] <=> D-Malate [periplasm] | several | - | - | -
ijo1366_T_ECOLI_1367_MALDt2_2pp | 2 H+ [periplasm] + D-Malate [periplasm] => 2 H+ [cytosol] + mal-D [cytosol] | several | - | - | -
ijo1366_T_ECOLI_1818_GLYCAtex | Glycerate [extracellular space] <=> Glycerate [periplasm] | several | - | - | -
ijo1366_T_ECOLI_1819_GLYCAt2rpp | H+ [periplasm] + Glycerate [periplasm] <=> H+ [cytosol] + glyc-R [cytosol] | several | - | - | -
ijo1366_T_ECOLI_1544_CTBTabcpp | H2O [cytosol] + ATP [cytosol] + 4-(Trimethylammonio)but-2-enoate [periplasm] => ADP [cytosol] + Phosphate [cytosol] + H+ [cytosol] + 4-(Trimethylammonio)but-2-enoate [cytosol] | several | - | - | -
ijo1366_T_ECOLI_1677_CTBTt2rpp | H+ [periplasm] + 4-(Trimethylammonio)but-2-enoate [periplasm] <=> H+ [cytosol] + 4-(Trimethylammonio)but-2-enoate [cytosol] | several | - | - | -
ijo1366_T_ECOLI_1603_PA181abcpp | H2O [cytosol] + ATP [cytosol] + 1,2-dioctadec-11-enoyl-sn-glycerol 3-phosphate [cytosol] => ADP [cytosol] + Phosphate [cytosol] + H+ [cytosol] + pa181 [periplasm] | several | - | - | -
ijo1366_T_ECOLI_1693_DAMPtex | dAMP [extracellular space] <=> dAMP [periplasm] | several | - | - | -
ijo1366_T_ECOLI_1997_ORNtex | 2,5-Diaminopentanoate [extracellular space] <=> 2,5-Diaminopentanoate [periplasm] | several | - | - | -
ijo1366_T_ECOLI_1596_ORNabcpp | H2O [cytosol] + ATP [cytosol] + 2,5-Diaminopentanoate [periplasm] => ADP [cytosol] + Phosphate [cytosol] + H+ [cytosol] + orn [cytosol] | several | - | - | -
ijo1366_T_ECOLI_1996_PTRCORNt7pp | ptrc [periplasm] + orn [cytosol] <=> Putrescine [cytosol] + 2,5-Diaminopentanoate [periplasm] | several | - | - | -
ijo1366_T_ECOLI_1510_ARGORNt7pp | arg-L [periplasm] + orn [cytosol] <=> L-Arginine [cytosol] + 2,5-Diaminopentanoate [periplasm] | several | - | - | -
ijo1366_T_ECOLI_1507_ARGt3pp | L-Arginine [cytosol] + H+ [periplasm] => arg-L [periplasm] + H+ [cytosol] | several | - | - | -
ijo1366_T_ECOLI_1508_ARGtex | arg-L [extracellular space] <=> arg-L [periplasm] | several | - | - | -
ijo1366_T_ECOLI_1509_ARGabcpp | H2O [cytosol] + ATP [cytosol] + arg-L [periplasm] => ADP [cytosol] + Phosphate [cytosol] + L-Arginine [cytosol] + H+ [cytosol] | several | - | - | -
ijo1366_T_ECOLI_1476_ARGAGMt7pp | arg-L [periplasm] + agm [cytosol] <=> L-Arginine [cytosol] + agm [periplasm] | several | - | - | -
ijo1366_T_ECOLI_1477_AGMtex | agm [extracellular space] <=> agm [periplasm] | several | - | - | -
ijo1366_T_ECOLI_1763_FUMtex | Fumarate [extracellular space] <=> Fumarate [periplasm] | several | - | - | -
ijo1366_T_ECOLI_1764_FUMt2_2pp | 2 H+ [periplasm] + Fumarate [periplasm] => 2 H+ [cytosol] + fum [cytosol] | several | - | - | -
T_ECOLI_1766_SUCFUMtpp | Succinate [cytosol] + Fumarate [periplasm] <=> succ [periplasm] + fum [cytosol] | several | - | - | -
ijo1366_T_ECOLI_2032_SUCCtex | Succinate [extracellular space] <=> succ [periplasm] | several | - | - | -
ijo1366_T_ECOLI_1373_SUCCt2_2pp | succ [periplasm] + 2 H+ [periplasm] => Succinate [cytosol] + 2 H+ [cytosol] | several | - | - | -
ijo1366_T_ECOLI_2031_TARTRt7pp | Succinate [cytosol] + tartr-L [periplasm] <=> succ [periplasm] + tartr-L [cytosol] | several | - | - | -
ijo1366_T_ECOLI_1377_SUCCt2_3pp | succ [periplasm] + 3 H+ [periplasm] => Succinate [cytosol] + 3 H+ [cytosol] | several | - | - | -
ijo1366_T_ECOLI_1879_SUCCt3pp | Succinate [cytosol] + H+ [periplasm] => succ [periplasm] + H+ [cytosol] | several | - | - | -
ijo1366_T_ECOLI_1658_CITt7pp | Succinate [cytosol] + cit [periplasm] => succ [periplasm] + Citrate [cytosol] | several | - | - | -
ijo1366_CITt3pp: Citrate transport out via proton antiport (periplasm) | H+ [periplasm] + Citrate [cytosol] => H+ [cytosol] + cit [periplasm] | several | - | - | -
ijo1366_T_ECOLI_1657_CITtex | cit [extracellular space] <=> cit [periplasm] | several | - | - | -
ijo1366_T_ECOLI_1765_FUMt2_3pp | 3 H+ [periplasm] + Fumarate [periplasm] => 3 H+ [cytosol] + fum [cytosol] | several | - | - | -
ijo1366_T_ECOLI_1940_MALTPTtexi | maltpt [extracellular space] => maltpt [periplasm] | several | - | - | -
ijo1366_T_ECOLI_1584_MALTPTabcpp | H2O [cytosol] + ATP [cytosol] + maltpt [periplasm] => ADP [cytosol] + Phosphate [cytosol] + H+ [cytosol] + Maltopentaose [cytosol] | several | - | - | -
ijo1366_T_ECOLI_1410_2AGPE181tipp | 2agpe181 [periplasm] => 2-Acyl-sn-glycero-3-phosphoethanolamine (n-C18:1) [cytosol] | several | - | - | -
ijo1366_T_ECOLI_1426_2AGPA160tipp | 2hdecg3p [periplasm] => 2-hexadecanoyl-sn-glycerol 3-phosphate [cytosol] | several | - | - | -
ijo1366_T_ECOLI_2022_SBTtex | Sorbitol [extracellular space] <=> Sorbitol [periplasm] | several | - | - | -
ijo1366_T_ECOLI_2001_SBTptspp | Phosphoenolpyruvate [cytosol] + Sorbitol [periplasm] => Pyruvate [cytosol] + sbt6p [cytosol] | several | - | - | -
ijo1366_T_ECOLI_1874_PYRt2rpp | pyr [periplasm] + H+ [periplasm] <=> Pyruvate [cytosol] + H+ [cytosol] | several | - | - | -
ijo1366_T_ECOLI_2009_PPALtpp | Propanal [cytosol] <=> Propanal [periplasm] | several | - | - | -
ijo1366_T_ECOLI_2010_PPALtex | ppal [extracellular space] <=> Propanal [periplasm] | several | - | - | -
ijo1366_T_ECOLI_2014_PROGLYtex | progly [extracellular space] <=> progly [periplasm] | several | - | - | -
ijo1366_T_ECOLI_1628_PROGLYabcpp | H2O [cytosol] + ATP [cytosol] + progly [periplasm] => ADP [cytosol] + Phosphate [cytosol] + H+ [cytosol] + L-Prolinylglycine [cytosol] | several | - | - | -
ijo1366_T_ECOLI_1737_FE3DCITtonex | H+ [periplasm] + fe3dcit [extracellular space] => H+ [cytosol] + fe3dcit [periplasm] | several | - | - | -
ijo1366_T_ECOLI_1553_FE3DCITabcpp | H2O [cytosol] + ATP [cytosol] + fe3dcit [periplasm] => ADP [cytosol] + Phosphate [cytosol] + H+ [cytosol] + 2 Citrate [cytosol] + fe3 [cytosol] | several | - | - | -
ijo1366_T_ECOLI_2064_UREAtex | urea [extracellular space] <=> urea [periplasm] | several | - | - | -
ijo1366_T_ECOLI_2065_UREAtpp | urea [periplasm] <=> urea [cytosol] | several | - | - | -
ijo1366_T_ECOLI_1998_OROTtex | orot [extracellular space] <=> orot [periplasm] | several | - | - | -
ijo1366_T_ECOLI_1372_OROTt2_2pp | 2 H+ [periplasm] + orot [periplasm] => 2 H+ [cytosol] + orot [cytosol] | several | - | - | -
ijo1366_T_ECOLI_1460_ACMUMtex | acmum [extracellular space] => acmum [periplasm] | several | - | - | -
ijo1366_T_ECOLI_1461_ACMUMptspp | Phosphoenolpyruvate [cytosol] + acmum [periplasm] => Pyruvate [cytosol] + N-acetylmuramate 6-phosphate [cytosol] | several | - | - | -
ijo1366_T_ECOLI_1929_LCTStex | lcts [extracellular space] <=> LACT [periplasm] | several | - | - | -
ijo1366_T_ECOLI_1853_LCTStpp | H+ [periplasm] + LACT [periplasm] <=> H+ [cytosol] + LACT [cytosol] | several | - | - | -
ijo1366_T_ECOLI_1852_LCTSt3ipp | H+ [periplasm] + LACT [cytosol] => H+ [cytosol] + LACT [periplasm] | several | - | - | -
ijo1366_T_ECOLI_1903_H2St1pp | H2S [cytosol] => h2s [periplasm] | several | - | - | -
ijo1366_T_ECOLI_1904_H2Stex | h2s [extracellular space] <=> h2s [periplasm] | several | - | - | -
ijo1366_T_ECOLI_1957_MMETtex | mmet [extracellular space] <=> mmet [periplasm] | several | - | - | -
ijo1366_T_ECOLI_1860_MMETt2pp | H+ [periplasm] + mmet [periplasm] => H+ [cytosol] + mmet [cytosol] | several | - | - | -
ijo1366_T_ECOLI_1947_MANGLYCtex | manglyc [extracellular space] <=> manglyc [periplasm] | several | - | - | -
ijo1366_T_ECOLI_1948_MANGLYCptspp | Phosphoenolpyruvate [cytosol] + manglyc [periplasm] => Pyruvate [cytosol] + 2(alpha-D-Mannosyl-6-phosphate)-D-glycerate [cytosol] | several | - | - | -
ijo1366_T_ECOLI_1761_FUCtex | fuc-L [extracellular space] <=> fuc-L [periplasm] | several | - | - | -
ijo1366_T_ECOLI_1762_FUCtpp | H+ [periplasm] + fuc-L [periplasm] <=> H+ [cytosol] + fuc-L [cytosol] | several | - | - | -
ijo1366_T_ECOLI_1800_GLCNtex | glcn [extracellular space] <=> glcn [periplasm] | several | - | - | -
ijo1366_T_ECOLI_1801_GLCNt2rpp | H+ [periplasm] + glcn [periplasm] <=> H+ [cytosol] + glcn [cytosol] | several | - | - | -
ijo1366_T_ECOLI_2033_SUCRtex | sucr [extracellular space] <=> sucr [periplasm] | several | - | - | -
ijo1366_T_ECOLI_2002_SUCptspp | Phosphoenolpyruvate [cytosol] + sucr [periplasm] => Pyruvate [cytosol] + suc6p [cytosol] | several | - | - | -
ijo1366_T_ECOLI_1543_CRNabcpp | H2O [cytosol] + ATP [cytosol] + crn [periplasm] => ADP [cytosol] + Phosphate [cytosol] + H+ [cytosol] + crn [cytosol] | several | - | - | -
ijo1366_T_ECOLI_1674_CRNt2rpp | H+ [periplasm] + crn [periplasm] <=> H+ [cytosol] + crn [cytosol] | several | - | - | -
ijo1366_T_ECOLI_2007_PNTOtex | pnto-R [extracellular space] <=> pnto-R [periplasm] | several | - | - | -
ijo1366_T_ECOLI_1969_PNTOt4pp | pnto-R [periplasm] + na1 [periplasm] => pnto-R [cytosol] + na1 [cytosol] | several | - | - | -
ijo1366_T_ECOLI_1864_NAt3pp | H+ [periplasm] + na1 [cytosol] => H+ [cytosol] + na1 [periplasm] | several | - | - | -
ijo1366_T_ECOLI_1813_GLYt4pp | gly [periplasm] + na1 [periplasm] => Glycine [cytosol] + na1 [cytosol] | several | - | - | -
ijo1366_GLYt2pp_copy2 | gly [periplasm] + H+ [periplasm] <=> Glycine [cytosol] + H+ [cytosol] | several | - | - | -
ijo1366_T_ECOLI_1369_NAt3_2pp | 2 H+ [periplasm] + na1 [cytosol] => 2 H+ [cytosol] + na1 [periplasm] | several | - | - | -
ijo1366_T_ECOLI_1810_GLUt4pp | glu-L [periplasm] + na1 [periplasm] => L-Glutamate [cytosol] + na1 [cytosol] | several | - | - | -
ijo1366_T_ECOLI_1809_GLUt2rpp | glu-L [periplasm] + H+ [periplasm] <=> L-Glutamate [cytosol] + H+ [cytosol] | several | - | - | -
ijo1366_T_ECOLI_1440_GLUABUTt7pp | glu-L [periplasm] + 4abut [cytosol] <=> L-Glutamate [cytosol] + 4abut [periplasm] | several | - | - | -
ijo1366_T_ECOLI_1442_ABUTt2pp | H+ [periplasm] + 4abut [periplasm] => H+ [cytosol] + 4abut [cytosol] | several | - | - | -
ijo1366_T_ECOLI_1441_ABUTtex | 4abut [extracellular space] <=> 4abut [periplasm] | several | - | - | -
ijo1366_T_ECOLI_1375_NAt3_1p5pp | 3 H+ [periplasm] + 2 na1 [cytosol] => 3 H+ [cytosol] + 2 na1 [periplasm] | several | - | - | -
ijo1366_T_ECOLI_1972_SERt4pp | ser-L [periplasm] + na1 [periplasm] => L-Serine [cytosol] + na1 [cytosol] | several | - | - | -
ijo1366_T_ECOLI_1877_SERt2rpp | ser-L [periplasm] + H+ [periplasm] <=> L-Serine [cytosol] + H+ [cytosol] | several | - | - | -
ijo1366_T_ECOLI_1647_CAt6pp | Ca2+ [cytosol] + na1 [periplasm] <=> ca2 [periplasm] + na1 [cytosol] | several | - | - | -
ijo1366_T_ECOLI_1648_CA2tex | ca2 [extracellular space] <=> ca2 [periplasm] | several | - | - | -
ijo1366_T_ECOLI_1448_ACt4pp | ac [periplasm] + na1 [periplasm] => Acetate [cytosol] + na1 [cytosol] | several | - | - | -
ijo1366_T_ECOLI_1447_ACt2rpp | ac [periplasm] + H+ [periplasm] <=> Acetate [cytosol] + H+ [cytosol] | several | - | - | -
ijo1366_T_ECOLI_1827_GLYCLTt4pp | glyclt [periplasm] + na1 [periplasm] => glyclt [cytosol] + na1 [cytosol] | several | - | - | -
ijo1366_T_ECOLI_1826_GLYCLTt2rpp | H+ [periplasm] + glyclt [periplasm] <=> H+ [cytosol] + glyclt [cytosol] | several | - | - | -
ijo1366_T_ECOLI_1971_PROt4pp | pro-L [periplasm] + na1 [periplasm] => L-Proline [cytosol] + na1 [cytosol] | several | - | - | -
ijo1366_T_ECOLI_1871_PROt2rpp | H+ [periplasm] + pro-L [periplasm] <=> H+ [cytosol] + L-Proline [cytosol] | several | - | - | -
ijo1366_T_ECOLI_1970_PPAt4pp | ppa [periplasm] + na1 [periplasm] => ppa [cytosol] + na1 [cytosol] | several | - | - | -
ijo1366_T_ECOLI_1973_THRt4pp | thr-L [periplasm] + na1 [periplasm] => L-Threonine [cytosol] + na1 [cytosol] | several | - | - | -
ijo1366_T_ECOLI_1880_THRt2pp | H+ [periplasm] + L-Threonine [cytosol] => H+ [cytosol] + thr-L [periplasm] | several | - | - | -
ijo1366_T_ECOLI_1636_THRabcpp | H2O [cytosol] + ATP [cytosol] + thr-L [periplasm] => ADP [cytosol] + Phosphate [cytosol] + H+ [cytosol] + L-Threonine [cytosol] | several | - | - | -
ijo1366_T_ECOLI_1881_THRt2rpp | H+ [periplasm] + thr-L [periplasm] <=> H+ [cytosol] + L-Threonine [cytosol] | several | - | - | -
ijo1366_T_ECOLI_2039_THRtex | thr-L [extracellular space] <=> thr-L [periplasm] | several | - | - | -
ijo1366_T_ECOLI_1918_INOSTt4pp | inost [periplasm] + na1 [periplasm] => inost [cytosol] + na1 [cytosol] | several | - | - | -
ijo1366_T_ECOLI_1487_ALAt4pp | L-Alanine [periplasm] + na1 [periplasm] => L-Alanine [cytosol] + na1 [cytosol] | several | - | - | -
ijo1366_ALAt2pp_copy2 | L-Alanine [periplasm] + H+ [periplasm] <=> L-Alanine [cytosol] + H+ [cytosol] | several | - | - | -
ijo1366_T_ECOLI_1806_GLCUR1Ptex | glcur1p [extracellular space] <=> glcur1p [periplasm] | several | - | - | -
ijo1366_T_ECOLI_1785_GALTtex | galt [extracellular space] <=> galt [periplasm] | several | - | - | -
ijo1366_T_ECOLI_1786_GALTptspp | Phosphoenolpyruvate [cytosol] + galt [periplasm] => Pyruvate [cytosol] + galt1p [cytosol] | several | - | - | -
ijo1366_T_ECOLI_1772_G3PStex | g3ps [extracellular space] <=> g3ps [periplasm] | several | - | - | -
ijo1366_T_ECOLI_1563_G3PSabcpp | H2O [cytosol] + ATP [cytosol] + g3ps [periplasm] => ADP [cytosol] + Phosphate [cytosol] + H+ [cytosol] + g3ps [cytosol] | several | - | - | -
T_ECOLI_254_DM_4HBA | 4hba [cytosol] => 4hba [extracellular space] | several | - | - | -
ijo1366_T_ECOLI_1615_PG161abcpp | H2O [cytosol] + ATP [cytosol] + Phosphatidylglycerol (dihexadec-9-enoyl, n-C16:1) [cytosol] => ADP [cytosol] + Phosphate [cytosol] + H+ [cytosol] + pg161 [periplasm] | several | - | - | -
ijo1366_T_ECOLI_1457_ACGAM1Ptex | acgam1p [extracellular space] <=> acgam1p [periplasm] | several | - | - | -
ijo1366_T_ECOLI_2074_Zn2tex | zn2 [extracellular space] <=> Zn2+ [periplasm] | several | - | - | -
ijo1366_T_ECOLI_1642_ZNabcpp | H2O [cytosol] + ATP [cytosol] + Zn2+ [periplasm] => ADP [cytosol] + Phosphate [cytosol] + Zn2+ [cytosol] + H+ [cytosol] | several | - | - | -
ijo1366_T_ECOLI_1896_ZN2t3pp | Zn2+ [cytosol] + H+ [periplasm] => Zn2+ [periplasm] + H+ [cytosol] | several | - | - | -
ijo1366_T_ECOLI_2075_ZN2tpp | Zn2+ [periplasm] => Zn2+ [cytosol] | several | - | - | -
ijo1366_T_ECOLI_1641_ZN2abcpp | H2O [cytosol] + ATP [cytosol] + Zn2+ [cytosol] => ADP [cytosol] + Phosphate [cytosol] + Zn2+ [periplasm] + H+ [cytosol] | several | - | - | -
ijo1366_T_ECOLI_1723_ETHAtex | etha [extracellular space] <=> etha [periplasm] | several | - | - | -
ijo1366_T_ECOLI_1724_ETHAt2pp | H+ [periplasm] + etha [periplasm] => H+ [cytosol] + etha [cytosol] | several | - | - | -
ijo1366_T_ECOLI_1598_PA140abcpp | H2O [cytosol] + ATP [cytosol] + 1,2-ditetradecanoyl-sn-glycerol 3-phosphate [cytosol] => ADP [cytosol] + Phosphate [cytosol] + H+ [cytosol] + pa140 [periplasm] | several | - | - | -
ijo1366_T_ECOLI_1414_2AGPG160tipp | 2agpg160 [periplasm] => 2-Acyl-sn-glycero-3-phosphoglycerol (n-C16:0) [cytosol] | several | - | - | -
ijo1366_T_ECOLI_1455_ACGAtex | acgam [extracellular space] <=> acgam [periplasm] | several | - | - | -
ijo1366_T_ECOLI_1456_ACGAptspp | Phosphoenolpyruvate [cytosol] + acgam [periplasm] => Pyruvate [cytosol] + acgam6p [cytosol] | several | - | - | -
ijo1366_T_ECOLI_1725_ETHSO3tex | ethso3 [extracellular space] <=> ethso3 [periplasm] | several | - | - | -
ijo1366_T_ECOLI_1550_ETHSO3abcpp | H2O [cytosol] + ATP [cytosol] + ethso3 [periplasm] => ADP [cytosol] + Phosphate [cytosol] + H+ [cytosol] + Ethanesulfonate [cytosol] | several | - | - | -
ijo1366_T_ECOLI_1750_FORtex | for [extracellular space] <=> for [periplasm] | several | - | - | -
ECOLI_1752_FDH4pp_nottransport | for [periplasm] + 2 H+ [cytosol] + Q [cytosol] => CO2 [cytosol] + H+ [periplasm] + QH2 [cytosol] | several | - | - | -
ijo1366_ECOLI_1987_NO3R1bpp_nottransport | Nitrate [periplasm] + QH2 [cytosol] => H2O [periplasm] + Nitrite [periplasm] + Q [cytosol] | several | - | - | -
ijo1366_T_ECOLI_1366_NTRIR4pp | 2 H+ [periplasm] + Nitrite [periplasm] + 3 Menaquinol [cytosol] => 2 H2O [periplasm] + 3 mql7 [cytosol] + nh4 [periplasm] | several | - | - | -
ijo1366_T_ECOLI_1360_HYD2pp | 2 H+ [cytosol] + H2 [cytosol] + mql7 [cytosol] => 2 H+ [periplasm] + Menaquinol [cytosol] | several | - | - | -
ijo1366_ECOLI_1709_DMSOR1pp_nottransport | Menaquinol [cytosol] + DMSO [periplasm] => H2O [periplasm] + Methyl sulfide [periplasm] + mql7 [cytosol] | several | - | - | -
ijo1366_T_ECOLI_1707_DMStex | dms [extracellular space] <=> Methyl sulfide [periplasm] | several | - | - | -
ijo1366_T_ECOLI_1379_NADH17pp | NADH [cytosol] + 4 H+ [cytosol] + mql7 [cytosol] => NAD [cytosol] + 3 H+ [periplasm] + Menaquinol [cytosol] | several | - | - | -
ijo1366_ECOLI_1963_NO3R2bpp_nottransport | Nitrate [periplasm] + Menaquinol [cytosol] => H2O [periplasm] + Nitrite [periplasm] + mql7 [cytosol] | several | - | - | -
ijo1366_T_ECOLI_1866_NO2t2rpp | H+ [periplasm] + Nitrite [periplasm] <=> H+ [cytosol] + no2 [cytosol] | several | - | - | -
ijo1366_T_ECOLI_1984_NO3t7pp | no2 [cytosol] + Nitrate [periplasm] => Nitrite [periplasm] + no3 [cytosol] | several | - | - | -
ijo1366_T_ECOLI_1371_NTRIR3pp | 2 H+ [periplasm] + Nitrite [periplasm] + 3 QH2 [cytosol] => 2 H2O [periplasm] + 3 Q [cytosol] + nh4 [periplasm] | several | - | - | -
ijo1366_ECOLI_1798_GLCDpp_nottransport | H2O [periplasm] + glc-D [periplasm] + Q [cytosol] => H+ [periplasm] + glcn [periplasm] + QH2 [cytosol] | several | - | - | -
ijo1366_T_ECOLI_1378_CYTBO3_4pp | 0.5 O2 [cytosol] + 4 H+ [cytosol] + QH2 [cytosol] => H2O [cytosol] + 4 H+ [periplasm] + Q [cytosol] | several | - | - | -
ijo1366_T_ECOLI_1380_NADH16pp | NADH [cytosol] + 4 H+ [cytosol] + Q [cytosol] => NAD [cytosol] + 3 H+ [periplasm] + QH2 [cytosol] | several | - | - | -
ijo1366_T_ECOLI_1365_NO3R1pp | 2 H+ [cytosol] + no3 [cytosol] + QH2 [cytosol] => H2O [cytosol] + 2 H+ [periplasm] + no2 [cytosol] + Q [cytosol] | several | - | - | -
ijo1366_T_ECOLI_1361_HYD1pp | 2 H+ [cytosol] + H2 [cytosol] + Q [cytosol] => 2 H+ [periplasm] + QH2 [cytosol] | several | - | - | -
ijo1366_T_ECOLI_1359_CYTBDpp | 0.5 O2 [cytosol] + 2 H+ [cytosol] + QH2 [cytosol] => H2O [cytosol] + 2 H+ [periplasm] + Q [cytosol] | several | - | - | -
ijo1366_FDH4pp: Formate dehydrogenase (quinone-8) (periplasm) | for [periplasm] + 2 H+ [cytosol] + Q [cytosol] => co2 [periplasm] + H+ [periplasm] + QH2 [cytosol] | several | - | - | -
ijo1366_T_ECOLI_1985_NO2tex | no2 [extracellular space] <=> Nitrite [periplasm] | several | - | - | -
ijo1366_T_ECOLI_1364_NO3R2pp | 2 H+ [cytosol] + no3 [cytosol] + Menaquinol [cytosol] => H2O [cytosol] + 2 H+ [periplasm] + no2 [cytosol] + mql7 [cytosol] | several | - | - | -
ECOLI_1751_FDH5pp_nottransport | for [periplasm] + 2 H+ [cytosol] + mql7 [cytosol] => CO2 [cytosol] + H+ [periplasm] + Menaquinol [cytosol] | several | - | - | -
ijo1366_T_ECOLI_1363_CYTBD2pp | 0.5 O2 [cytosol] + 2 H+ [cytosol] + Menaquinol [cytosol] => H2O [cytosol] + 2 H+ [periplasm] + mql7 [cytosol] | several | - | - | -
ijo1366_FDH5pp: Formate Dehydrogenase (menaquinone-8) (periplasm) | for [periplasm] + 2 H+ [cytosol] + mql7 [cytosol] => co2 [periplasm] + H+ [periplasm] + Menaquinol [cytosol] | several | - | - | -
ijo1366_ECOLI_1863_TMAOR1pp_nottransport | H+ [periplasm] + tmao [periplasm] + Menaquinol [cytosol] => H2O [periplasm] + tma [periplasm] + mql7 [cytosol] | several | - | - | -
ijo1366_T_ECOLI_2043_TMAtex | tma [extracellular space] <=> tma [periplasm] | several | - | - | -
ijo1366_T_ECOLI_1753_FORt2pp | for [periplasm] + H+ [periplasm] => for [cytosol] + H+ [cytosol] | several | - | - | -
ijo1366_T_ECOLI_1749_FORtppi | for [cytosol] => for [periplasm] | several | - | - | -
ijo1366_T_ECOLI_1823_GLYC3Ptex | glyc3p [extracellular space] <=> glyc3p [periplasm] | several | - | - | -
ijo1366_T_ECOLI_1569_GLYC3Pabcpp | H2O [cytosol] + ATP [cytosol] + glyc3p [periplasm] => ADP [cytosol] + Phosphate [cytosol] + H+ [cytosol] + Glycerol-3-phosphate [cytosol] | several | - | - | -
ijo1366_T_ECOLI_1824_GLYC3Pt6pp | Phosphate [cytosol] + glyc3p [periplasm] => Phosphate [periplasm] + Glycerol-3-phosphate [cytosol] | several | - | - | -
ijo1366_T_ECOLI_1976_NH4tex | nh4 [extracellular space] <=> nh4 [periplasm] | several | - | - | -
ijo1366_T_ECOLI_1730_FALDtex | fald [extracellular space] <=> fald [periplasm] | several | - | - | -
ijo1366_T_ECOLI_1731_FALDtpp | fald [periplasm] <=> Formaldehyde [cytosol] | several | - | - | -
ijo1366_T_ECOLI_2016_PSERtex | pser-L [extracellular space] <=> pser-L [periplasm] | several | - | - | -
ijo1366_T_ECOLI_1936_MALtex | mal-L [extracellular space] <=> mal-L [periplasm] | several | - | - | -
ijo1366_T_ECOLI_1376_MALt2_3pp | 3 H+ [periplasm] + mal-L [periplasm] => 3 H+ [cytosol] + L-Malate [cytosol] | several | - | - | -
ijo1366_MALt3pp: L-malate transport out via proton antiport (periplasm) | H+ [periplasm] + L-Malate [cytosol] => H+ [cytosol] + mal-L [periplasm] | several | - | - | -
ijo1366_T_ECOLI_1368_MALt2_2pp | 2 H+ [periplasm] + mal-L [periplasm] => 2 H+ [cytosol] + L-Malate [cytosol] | several | - | - | -
ijo1366_T_ECOLI_1650_CBL1tonex | H+ [periplasm] + cbl1 [extracellular space] => H+ [cytosol] + cbl1 [periplasm] | several | - | - | -
ijo1366_T_ECOLI_1525_CBL1abcpp | H2O [cytosol] + ATP [cytosol] + cbl1 [periplasm] => ADP [cytosol] + Phosphate [cytosol] + H+ [cytosol] + cbl1 [cytosol] | several | - | - | -
ijo1366_T_ECOLI_1687_CYStex | cys-L [extracellular space] <=> cys-L [periplasm] | several | - | - | -
ijo1366_T_ECOLI_1549_CYSabcpp | H2O [cytosol] + ATP [cytosol] + cys-L [periplasm] => ADP [cytosol] + Phosphate [cytosol] + H+ [cytosol] + L-Cysteine [cytosol] | several | - | - | -
ijo1366_T_ECOLI_1548_CYSabc2pp | H2O [cytosol] + ATP [cytosol] + L-Cysteine [cytosol] => ADP [cytosol] + Phosphate [cytosol] + H+ [cytosol] + cys-L [periplasm] | several | - | - | -
ijo1366_T_ECOLI_1686_CYStpp | L-Cysteine [cytosol] => cys-L [periplasm] | several | - | - | -
T_ECOLI_1739_FE3HOXUtex | H+ [periplasm] + fe3hox-un [cytosol] => H+ [cytosol] + fe3hox-un [periplasm] | several | - | - | -
T_ECOLI_1740_FE3HOXUtpp | H+ [periplasm] + fe3hox-un [periplasm] => H+ [cytosol] + fe3hox-un [extracellular space] | several | - | - | -
ijo1366_FE3HOXUtpp: Fe(III)hydroxamate unloaded secretion (extracellular) | H+ [periplasm] + fe3hox-un [periplasm] => H+ [cytosol] + fe3hox-un [extracellular space] | several | - | - | -
ijo1366_T_ECOLI_1779_GALCTtex | galct-D [extracellular space] <=> galct-D [periplasm] | several | - | - | -
ijo1366_T_ECOLI_1780_GALCTt2rpp | H+ [periplasm] + galct-D [periplasm] <=> H+ [cytosol] + galct-D [cytosol] | several | - | - | -
ijo1366_T_ECOLI_1685_CYSDtex | cys-D [extracellular space] <=> D-Cysteine [periplasm] | several | - | - | -
ijo1366_T_ECOLI_1547_CYSDabcpp | H2O [cytosol] + ATP [cytosol] + D-Cysteine [periplasm] => ADP [cytosol] + Phosphate [cytosol] + H+ [cytosol] + D-Cysteine [cytosol] | several | - | - | -
ijo1366_T_ECOLI_1828_GMPtex | gmp [extracellular space] <=> gmp [periplasm] | several | - | - | -
ijo1366_T_ECOLI_1775_GALBDtex | gal-bD [extracellular space] <=> gal-bD [periplasm] | several | - | - | -
ijo1366_T_ECOLI_1604_PE120abcpp | H2O [cytosol] + ATP [cytosol] + Phosphatidylethanolamine (didodecanoyl, n-C12:0) [cytosol] => ADP [cytosol] + Phosphate [cytosol] + H+ [cytosol] + pe120 [periplasm] | several | - | - | -
ijo1366_T_ECOLI_1662_CO2tpp | co2 [periplasm] <=> CO2 [cytosol] | several | - | - | -
ijo1366_T_ECOLI_2070_XMPtex | xmp [extracellular space] <=> xmp [periplasm] | several | - | - | -
ijo1366_T_ECOLI_1387_12DGR181tipp | 12dgr181 [periplasm] => 1,2-Diacyl-sn-glycerol (dioctadec-11-enoyl, n-C18:1) [cytosol] | several | - | - | -
ijo1366_T_ECOLI_1425_2AGPA161tipp | 2hdec9eg3p [periplasm] => 2-hexadec-9-enoyl-sn-glycerol 3-phosphate [cytosol] | several | - | - | -
ijo1366_T_ECOLI_2018_PYRtex | Pyruvate [extracellular space] <=> pyr [periplasm] | several | - | - | -
ijo1366_T_ECOLI_2046_TRPtex | trp-L [extracellular space] <=> trp-L [periplasm] | several | - | - | -
ijo1366_T_ECOLI_1885_TRPt2rpp | trp-L [periplasm] + H+ [periplasm] <=> L-Tryptophan [cytosol] + H+ [cytosol] | several | - | - | -
ijo1366_T_ECOLI_2015_PSCLYStex | psclys [extracellular space] <=> psclys [periplasm] | several | - | - | -
ijo1366_T_ECOLI_1872_PSCLYSt2pp | H+ [periplasm] + psclys [periplasm] => H+ [cytosol] + Psicoselysine [cytosol] | several | - | - | -
ijo1366_T_ECOLI_1413_2AGPG141tipp | 2agpg141 [periplasm] => 2-Acyl-sn-glycero-3-phosphoglycerol (n-C14:1) [cytosol] | several | - | - | -
ijo1366_ECOLI_1497_AGM3Pt2pp_nottransport | H+ [periplasm] + anhgm3p [periplasm] => H+ [cytosol] + N-Acetyl-D-glucosamine(anhydrous)N-Acetylmuramyl-tripeptide [cytosol] | several | - | - | -
ijo1366_T_ECOLI_1390_12PPDStex | 12ppd-S [extracellular space] <=> 12ppd-S [periplasm] | several | - | - | -
ijo1366_T_ECOLI_1391_12PPDStpp | 12ppd-S [periplasm] <=> 12ppd-S [cytosol] | several | - | - | -
ijo1366_T_ECOLI_2023_DSERtex | ser-D [extracellular space] <=> ser-D [periplasm] | several | - | - | -
ijo1366_T_ECOLI_1876_DSERt2pp | H+ [periplasm] + ser-D [periplasm] => H+ [cytosol] + ser-D [cytosol] | several | - | - | -
ijo1366_T_ECOLI_1622_PGP161abcpp | H2O [cytosol] + ATP [cytosol] + Phosphatidylglycerophosphate (dihexadec-9-enoyl, n-C16:1) [cytosol] => ADP [cytosol] + Phosphate [cytosol] + H+ [cytosol] + pgp161 [periplasm] | several | - | - | -
ijo1366_T_ECOLI_1776_GALtex | gal [extracellular space] <=> gal [periplasm] | several | - | - | -
ijo1366_T_ECOLI_1564_GALabcpp | H2O [cytosol] + ATP [cytosol] + gal [periplasm] => ADP [cytosol] + Phosphate [cytosol] + H+ [cytosol] + gal [cytosol] | several | - | - | -
ijo1366_T_ECOLI_1777_GALt2pp | H+ [periplasm] + gal [periplasm] => H+ [cytosol] + gal [cytosol] | several | - | - | -
ijo1366_T_ECOLI_1433_3CMPtex | 3'-CMP [extracellular space] <=> 3cmp [periplasm] | several | - | - | -
ijo1366_T_ECOLI_1655_CHLtex | chol [extracellular space] <=> chol [periplasm] | several | - | - | -
ijo1366_T_ECOLI_1528_CHLabcpp | H2O [cytosol] + ATP [cytosol] + chol [periplasm] => ADP [cytosol] + Phosphate [cytosol] + H+ [cytosol] + chol [cytosol] | several | - | - | -
ijo1366_T_ECOLI_1656_CHLt2pp | H+ [periplasm] + chol [periplasm] => H+ [cytosol] + chol [cytosol] | several | - | - | -
ijo1366_T_ECOLI_1927_4PEPTtex | LalaDgluMdapDala [extracellular space] <=> LalaDgluMdapDala [periplasm] | several | - | - | -
ijo1366_ECOLI_1928_4PEPTabcpp_nottransport | H2O [cytosol] + ATP [cytosol] + LalaDgluMdapDala [periplasm] => ADP [cytosol] + Phosphate [cytosol] + H+ [cytosol] + L-alanine-D-glutamate-meso-2,6-diaminoheptanedioate-D-alanine [cytosol] | several | - | - | -
ijo1366_T_ECOLI_1453_ACGALtex | acgal [extracellular space] <=> acgal [periplasm] | several | - | - | -
ijo1366_T_ECOLI_1978_NI2tex | ni2 [extracellular space] <=> ni2 [periplasm] | several | - | - | -
ijo1366_T_ECOLI_1595_NI2uabcpp | H2O [cytosol] + ATP [cytosol] + ni2 [periplasm] => ADP [cytosol] + Phosphate [cytosol] + H+ [cytosol] + ni2 [cytosol] | several | - | - | -
ijo1366_T_ECOLI_1594_NI2abcpp | H2O [cytosol] + ATP [cytosol] + ni2 [cytosol] => ADP [cytosol] + Phosphate [cytosol] + H+ [cytosol] + ni2 [periplasm] | several | - | - | -
ijo1366_T_ECOLI_1979_NI2tpp | ni2 [periplasm] => ni2 [cytosol] | several | - | - | -
ijo1366_T_ECOLI_1865_NI2t3pp | H+ [periplasm] + ni2 [cytosol] => H+ [cytosol] + ni2 [periplasm] | several | - | - | -
ijo1366_T_ECOLI_1726_ETOHtex | etoh [extracellular space] <=> etoh [periplasm] | several | - | - | -
T_ECOLI_1727_ETOHt2rpp | H+ [periplasm] + etoh [periplasm] <=> H+ [cytosol] + etoh [cytosol] | several | - | - | -
ijo1366_ETOHtrpp: Ethanol reversible transport via diffusion (periplasm) | etoh [periplasm] <=> etoh [cytosol] | several | - | - | -
ijo1366_T_ECOLI_1398_23CGMPtex | 23cgmp [extracellular space] <=> 23cgmp [periplasm] | several | - | - | -
ijo1366_T_ECOLI_1597_PA120abcpp | H2O [cytosol] + ATP [cytosol] + 1,2-didodecanoyl-sn-glycerol 3-phosphate [cytosol] => ADP [cytosol] + Phosphate [cytosol] + H+ [cytosol] + pa120 [periplasm] | several | - | - | -
T_ECOLI_1115_DM_OXAM | oxam [cytosol] => oxam [extracellular space] | several | - | - | -
ijo1366_T_ECOLI_1612_PG140abcpp | H2O [cytosol] + ATP [cytosol] + Phosphatidylglycerol (ditetradecanoyl, n-C14:0) [cytosol] => ADP [cytosol] + Phosphate [cytosol] + H+ [cytosol] + pg140 [periplasm] | several | - | - | -
ijo1366_T_ECOLI_1458_ACMANAtex | acmana [extracellular space] <=> acmana [periplasm] | several | - | - | -
ijo1366_T_ECOLI_1459_ACMANAptspp | Phosphoenolpyruvate [cytosol] + acmana [periplasm] => Pyruvate [cytosol] + acmanap [cytosol] | several | - | - | -
ijo1366_T_ECOLI_1419_DDGLCNtex | 2ddglcn [extracellular space] <=> 2ddglcn [periplasm] | several | - | - | -
ijo1366_T_ECOLI_1420_DDGLCNt2rpp | H+ [periplasm] + 2ddglcn [periplasm] <=> H+ [cytosol] + 2ddglcn [cytosol] | several | - | - | -
ijo1366_T_ECOLI_1773_G6Ptex | g6p [extracellular space] <=> g6p [periplasm] | several | - | - | -
ijo1366_T_ECOLI_1774_G6Pt6_2pp | 2 Phosphate [cytosol] + g6p [periplasm] => 2 Phosphate [periplasm] + D-glucose-6-phosphate [cytosol] | several | - | - | -
ijo1366_T_ECOLI_1617_PG181abcpp | H2O [cytosol] + ATP [cytosol] + Phosphatidylglycerol (dioctadec-11-enoyl, n-C18:1) [cytosol] => ADP [cytosol] + Phosphate [cytosol] + H+ [cytosol] + pg181 [periplasm] | several | - | - | -
ijo1366_T_ECOLI_1990_O2tex | o2 [extracellular space] <=> O2 [periplasm] | several | - | - | -
ijo1366_T_ECOLI_1682_CYANtex | cyan [extracellular space] <=> cyan [periplasm] | several | - | - | -
ijo1366_T_ECOLI_1911_HYXNtex | hxan [extracellular space] <=> hxan [periplasm] | several | - | - | -
ijo1366_T_ECOLI_1912_HYXNtpp | hxan [periplasm] <=> HYXN [cytosol] | several | - | - | -
ijo1366_T_ECOLI_1451_ACALDtex | Acetaldehyde [extracellular space] <=> acald [periplasm] | several | - | - | -
ijo1366_T_ECOLI_1452_ACALDtpp | acald [periplasm] <=> Acetaldehyde [cytosol] | several | - | - | -
ijo1366_T_ECOLI_1606_PE141abcpp | H2O [cytosol] + ATP [cytosol] + Phosphatidylethanolamine (ditetradec-7-enoyl, n-C14:1) [cytosol] => ADP [cytosol] + Phosphate [cytosol] + H+ [cytosol] + pe141 [periplasm] | several | - | - | -
ijo1366_T_ECOLI_1683_CYNTtex | cynt [extracellular space] <=> cynt [periplasm] | several | - | - | -
ijo1366_T_ECOLI_1684_CYNTt2pp | H+ [periplasm] + cynt [periplasm] => H+ [cytosol] + cynt [cytosol] | several | - | - | -
ijo1366_T_ECOLI_1437_HPPPNtex | 3hpppn [extracellular space] <=> 3hpppn [periplasm] | several | - | - | -
ijo1366_T_ECOLI_1438_HPPPNt2rpp | 3hpppn [periplasm] + H+ [periplasm] <=> 3-(3-hydroxy-phenyl)propionate [cytosol] + H+ [cytosol] | several | - | - | -
ijo1366_T_ECOLI_1841_HOMt2pp | H+ [periplasm] + hom-L [cytosol] => H+ [cytosol] + hom-L [periplasm] | several | - | - | -
ijo1366_T_ECOLI_1909_HOMtex | hom-L [extracellular space] <=> hom-L [periplasm] | several | - | - | -
ijo1366_T_ECOLI_1757_FRULYStex | frulys [extracellular space] <=> frulys [periplasm] | several | - | - | -
ijo1366_T_ECOLI_1758_FRULYSt2pp | H+ [periplasm] + frulys [periplasm] => H+ [cytosol] + Fructoselysine [cytosol] | several | - | - | -
ijo1366_T_ECOLI_1787_GALURtex | galur [extracellular space] <=> galur [periplasm] | several | - | - | -
ijo1366_T_ECOLI_1788_GALURt2rpp | H+ [periplasm] + galur [periplasm] <=> H+ [cytosol] + galur [cytosol] | several | - | - | -
ijo1366_T_ECOLI_1789_GAMtex | gam [extracellular space] <=> gam [periplasm] | several | - | - | -
ijo1366_T_ECOLI_1790_GAMptspp | Phosphoenolpyruvate [cytosol] + gam [periplasm] => Pyruvate [cytosol] + gam6p [cytosol] | several | - | - | -
ijo1366_T_ECOLI_1804_GLCURtex | Glucuronate [extracellular space] <=> glcur [periplasm] | several | - | - | -
ijo1366_T_ECOLI_1805_GLCURt2rpp | H+ [periplasm] + glcur [periplasm] <=> H+ [cytosol] + glcur [cytosol] | several | - | - | -
ijo1366_T_ECOLI_2028_SO3tex | so3 [extracellular space] <=> so3 [periplasm] | several | - | - | -
ijo1366_T_ECOLI_1908_HIStex | his-L [extracellular space] <=> his-L [periplasm] | several | - | - | -
ijo1366_T_ECOLI_1840_HISt2rpp | H+ [periplasm] + his-L [periplasm] <=> H+ [cytosol] + L-Histidine [cytosol] | several | - | - | -
ijo1366_T_ECOLI_1573_HISabcpp | H2O [cytosol] + ATP [cytosol] + his-L [periplasm] => ADP [cytosol] + Phosphate [cytosol] + H+ [cytosol] + L-Histidine [cytosol] | several | - | - | -
ijo1366_T_ECOLI_1626_PIuabcpp | H2O [cytosol] + ATP [cytosol] + Phosphate [periplasm] => ADP [cytosol] + 2 Phosphate [cytosol] + H+ [cytosol] | several | - | - | -
ijo1366_T_ECOLI_1680_CU2tex | cu2 [extracellular space] <=> cu2 [periplasm] | several | - | - | -
ijo1366_T_ECOLI_1681_CU2tpp | cu2 [periplasm] => cu2 [cytosol] | several | - | - | -
ijo1366_T_ECOLI_1546_CU2abcpp | H2O [cytosol] + ATP [cytosol] + cu2 [cytosol] => ADP [cytosol] + Phosphate [cytosol] + H+ [cytosol] + cu2 [periplasm] | several | - | - | -
ijo1366_T_ECOLI_1811_GLYtex | gly [extracellular space] <=> gly [periplasm] | several | - | - | -
ijo1366_T_ECOLI_1812_GLYt2pp | gly [periplasm] + H+ [periplasm] => Glycine [cytosol] + H+ [cytosol] | several | - | - | -
ijo1366_T_ECOLI_2071_XTSNtex | xtsn [extracellular space] <=> xtsn [periplasm] | several | - | - | -
ijo1366_T_ECOLI_1893_XTSNt2rpp | H+ [periplasm] + xtsn [periplasm] <=> H+ [cytosol] + xtsn [cytosol] | several | - | - | -
ijo1366_T_ECOLI_2067_VALtex | val-L [extracellular space] <=> L-Valine [periplasm] | several | - | - | -
ijo1366_T_ECOLI_1891_VALt2rpp | H+ [periplasm] + L-Valine [periplasm] <=> H+ [cytosol] + L-Valine [cytosol] | several | - | - | -
ijo1366_T_ECOLI_1639_VALabcpp | H2O [cytosol] + ATP [cytosol] + L-Valine [periplasm] => ADP [cytosol] + Phosphate [cytosol] + H+ [cytosol] + L-Valine [cytosol] | several | - | - | -
ijo1366_T_ECOLI_1910_HXAtex | hxa [extracellular space] <=> hxa [periplasm] | several | - | - | -
ijo1366_ECOLI_1533_FACOAL60t2pp_nottransport | ATP [cytosol] + CoA [cytosol] + H+ [periplasm] + hxa [periplasm] => PPi [cytosol] + AMP [cytosol] + H+ [cytosol] + hxcoa [cytosol] | several | - | - | -
ijo1366_T_ECOLI_1842_HEXt2rpp | H+ [periplasm] + hxa [periplasm] <=> H+ [cytosol] + hxa [cytosol] | several | - | - | -
ijo1366_T_ECOLI_1406_2AGPE141tipp | 2agpe141 [periplasm] => 2-Acyl-sn-glycero-3-phosphoethanolamine (n-C14:1) [cytosol] | several | - | - | -
ijo1366_T_ECOLI_1625_PHEMEabcpp | H2O [cytosol] + ATP [cytosol] + Heme [cytosol] => ADP [cytosol] + Phosphate [cytosol] + pheme [periplasm] + H+ [cytosol] | several | - | - | -
ijo1366_T_ECOLI_2005_PHEMEtiex | pheme [periplasm] => pheme [extracellular space] | several | - | - | -
ijo1366_T_ECOLI_1400_23DAPPAtex | 23dappa [extracellular space] <=> 23dappa [periplasm] | several | - | - | -
ijo1366_T_ECOLI_1401_23DAPPAt2pp | H+ [periplasm] + 23dappa [periplasm] => H+ [cytosol] + 2,3-Diaminopropionate [cytosol] | several | - | - | -
ijo1366_T_ECOLI_1924_L_LACtex | lac-L [extracellular space] <=> lac-L [periplasm] | several | - | - | -
ijo1366_T_ECOLI_1851_L_LACt2rpp | H+ [periplasm] + lac-L [periplasm] <=> H+ [cytosol] + lac-L [cytosol] | several | - | - | -
ijo1366_T_ECOLI_1744_FECRMtonex | H+ [periplasm] + fecrm [extracellular space] => H+ [cytosol] + fecrm [periplasm] | several | - | - | -